Lysine degradation in Clostridium butyricum
Subsystem of Clostridium_butyricum_strain_KNU-L09_SEED_model (Waschina/gapseqEval), a genome-scale metabolic model of Clostridium butyricum. It holds 4 reactions and 3 genes.
The model file names no subsystems; reactions are grouped by the subsystem or pathway that their identifiers have in BiGG, VMH, KEGG or MetaCyc, so a group may be only a fragment of its pathway.

reaction | equation | compartment | EC | gene rule | PMID
rxn02916_c0: 6-Amino-2-oxohexanoate cyclation | 2-Oxo-6-aminocaproate -> H2O + H+ + delta1-Piperideine-2-carboxylate | cytosol_0 | - | unknown gene | -
rxn02045_c0: D-2,6-Diaminohexanoic acid 5,6-aminomutase | D-Lysine <-> 2,5-Diaminohexanoate | cytosol_0 | 5.4.3.4 | fig|1492.48.peg.2844 | -
rxn00314_c0: N2 D 1 carboxylethyl L lysine NADP plus oxidoreductase L lysine forming | H2O + NADP + Lysopine <-> NADPH + Pyruvate + L-Lysine + H+ | cytosol_0 | 1.5.1.16 | fig|1492.48.peg.246 | -
rxn00322_c0: L lysine carboxy lyase cadaverine forming | L-Lysine + H+ -> CO2 + Cadaverine | cytosol_0 | 4.1.1.18 | fig|1492.48.peg.2959 | -